Pathway: Sulfur cycle - Cellulomonas sp. ES6
KEGG pathway cele01320
Organism: Cellulomonas sp. ES6 (Prokaryotes > Bacteria > Actinomycetota > Cellulomonas)
Derived from the reference map by orthology, which does not show that the pathway is active here.
Only part of this genome's gene assignments is listed here.
Class: Pathway map

## Reactions
Hydrogen sulfide => L-Cysteine. O-Acetyl-L-serine + Hydrogen sulfide <=> L-Cysteine + Acetate (R00897, EC 2.5.1.47). Catalysed by cysteine synthase: cysK (P9841_03810).

## Modules complete in this genome
Cysteine biosynthesis, serine => cysteine (M00021)
